# Biosynthesis of secondary metabolites - Stutzerimonas stutzeri RCH2 (part 3 of 3)
KEGG pathway psh01110
Organism: Stutzerimonas stutzeri RCH2 (Prokaryotes > Bacteria > other Gammaproteobacteria > Stutzerimonas)
Genes are placed on KEGG's reference pathway by orthology. The organism may not use every step.

## Further reactions
1,2-Diacyl-sn-glycerol <=> Phosphatidate. ATP + 1,2-Diacyl-sn-glycerol <=> ADP + Phosphatidate (R02240, EC 2.7.1.107). Catalysed by diacylglycerol kinase (ATP): Psest_2225, Psest_3461.
ADP <=> ATP. ATP + NDP <=> ADP + Nucleoside triphosphate (R00331, EC 2.7.4.6). Catalysed by nucleoside-diphosphate kinase: Psest_1258.
L-Glutamate 5-semialdehyde <=> L-Glutamyl 5-phosphate. L-Glutamate 5-semialdehyde + Orthophosphate + NADP+ <=> L-Glutamyl 5-phosphate + NADPH + H+ (R03313, EC 1.2.1.41). Catalysed by glutamate-5-semialdehyde dehydrogenase: Psest_0508.
N-Acetyl-L-glutamate 5-semialdehyde <=> N-Acetyl-L-glutamate 5-phosphate. N-Acetyl-L-glutamate 5-semialdehyde + Orthophosphate + NADP+ <=> N-Acetyl-L-glutamate 5-phosphate + NADPH + H+ (R03443, EC 1.2.1.38). Catalysed by N-acetyl-gamma-glutamyl-phosphate reductase: Psest_3639.
L-Ornithine <=> Putrescine. L-Ornithine <=> Putrescine + CO2 (R00670, EC 4.1.1.17). Catalysed by ornithine decarboxylase: Psest_3350.
S-Adenosylmethioninamine + Putrescine <=> Spermidine. S-Adenosylmethioninamine + Putrescine <=> 5'-Methylthioadenosine + Spermidine (R01920, EC 2.5.1.16). Catalysed by spermidine synthase: Psest_1911.
sn-Glycerol 3-phosphate <=> Glycerone phosphate. sn-Glycerol 3-phosphate + NAD+ <=> Glycerone phosphate + NADH + H+ (R00842, EC 1.1.1.94). Catalysed by glycerol-3-phosphate dehydrogenase (NAD(P)+): Psest_2471.
sn-Glycerol 3-phosphate <=> Glycerone phosphate. sn-Glycerol 3-phosphate + NADP+ <=> Glycerone phosphate + NADPH + H+ (R00844, EC 1.1.1.94). Catalysed by glycerol-3-phosphate dehydrogenase (NAD(P)+): Psest_2471.
sn-Glycerol 3-phosphate <=> Glycerone phosphate. sn-Glycerol 3-phosphate + FAD <=> Glycerone phosphate + FADH2 (R00848, EC 1.1.5.3). Catalysed by glycerol-3-phosphate dehydrogenase: Psest_1453, Psest_2775.
sn-Glycerol 3-phosphate <=> 1-Acyl-sn-glycerol 3-phosphate. sn-Glycerol 3-phosphate + Acyl-CoA <=> 1-Acyl-sn-glycerol 3-phosphate + CoA (R00851, EC 2.3.1.15). Catalysed by glycerol-3-phosphate O-acyltransferase: Psest_1608.
sn-Glycerol 3-phosphate <=> 1-Acyl-sn-glycerol 3-phosphate. Acyl phosphate + sn-Glycerol 3-phosphate <=> 1-Acyl-sn-glycerol 3-phosphate + Orthophosphate (R12241, EC 2.3.1.275). Catalysed by acyl phosphate:glycerol-3-phosphate acyltransferase: Psest_3678.
D-Ribulose 5-phosphate <=> D-Xylulose 5-phosphate (R01529, EC 5.1.3.1). Catalysed by ribulose-phosphate 3-epimerase: Psest_3652.
2-Polyprenyl-6-methoxyphenol <=> 2-Polyprenyl-6-methoxy-1,4-benzoquinone. 2-Polyprenyl-6-methoxyphenol + Oxygen <=> 2-Polyprenyl-6-methoxy-1,4-benzoquinone + H2O (R08773, EC 1.14.13.-). Catalysed by 2-octaprenyl-6-methoxyphenol hydroxylase: Psest_0176.
2-Polyprenyl-6-methoxy-1,4-benzoquinone <=> 2-Polyprenyl-3-methyl-6-methoxy-1,4-benzoquinone. 2-Polyprenyl-6-methoxy-1,4-benzoquinone + S-Adenosyl-L-methionine <=> 2-Polyprenyl-3-methyl-6-methoxy-1,4-benzoquinone + S-Adenosyl-L-homocysteine (R08774). Catalysed by demethylmenaquinone methyltransferase / 2-methoxy-6-polyprenyl-1,4-benzoquinol methylase: Psest_3940.
2-Polyprenyl-3-methyl-6-methoxy-1,4-benzoquinone <=> 2-Polyprenyl-3-methyl-5-hydroxy-6-methoxy-1,4-benzoquinone. 2-Polyprenyl-3-methyl-6-methoxy-1,4-benzoquinone + Reduced acceptor + Oxygen <=> 2-Polyprenyl-3-methyl-5-hydroxy-6-methoxy-1,4-benzoquinone + Acceptor + H2O (R08775, EC 1.14.13.-). Catalysed by 3-demethoxyubiquinol 3-hydroxylase: Psest_3644.
D-Fructose 6-phosphate <=> D-Fructose 1,6-bisphosphate. ATP + D-Fructose 6-phosphate <=> ADP + D-Fructose 1,6-bisphosphate (R00756, EC 2.7.1.11). Catalysed by 6-phosphofructokinase 2: Psest_1933.
D-Fructose 1,6-bisphosphate <=> Glycerone phosphate + D-Glyceraldehyde 3-phosphate (R01068, EC 4.1.2.13). Catalysed by fructose-bisphosphate aldolase, class II: Psest_0333.
D-Glyceraldehyde 3-phosphate <=> Glycerone phosphate (R01015, EC 5.3.1.1). Catalysed by triosephosphate isomerase (TIM): Psest_0975.
D-Glyceraldehyde 3-phosphate <=> 3-Phospho-D-glyceroyl phosphate. D-Glyceraldehyde 3-phosphate + Orthophosphate + NAD+ <=> 3-Phospho-D-glyceroyl phosphate + NADH + H+ (R01061, EC 1.2.1.12). Catalysed by glyceraldehyde 3-phosphate dehydrogenase (phosphorylating): Psest_1654, Psest_3784.
D-Glyceraldehyde 3-phosphate + D-Fructose 6-phosphate <=> D-Erythrose 4-phosphate + D-Xylulose 5-phosphate. D-Fructose 6-phosphate + D-Glyceraldehyde 3-phosphate <=> D-Erythrose 4-phosphate + D-Xylulose 5-phosphate (R01067, EC 2.2.1.1). Catalysed by transketolase: Psest_0328.
D-Glyceraldehyde 3-phosphate + Sedoheptulose 7-phosphate <=> D-Xylulose 5-phosphate + D-Ribose 5-phosphate. Sedoheptulose 7-phosphate + D-Glyceraldehyde 3-phosphate <=> D-Ribose 5-phosphate + D-Xylulose 5-phosphate (R01641, EC 2.2.1.1). Catalysed by transketolase: Psest_0328.
D-Ribose 5-phosphate <=> 5-Phospho-alpha-D-ribose 1-diphosphate. ATP + D-Ribose 5-phosphate <=> AMP + 5-Phospho-alpha-D-ribose 1-diphosphate (R01049, EC 2.7.6.1). Catalysed by ribose-phosphate pyrophosphokinase: Psest_1106, Psest_2222, Psest_3524.
D-Ribose 5-phosphate <=> D-Ribulose 5-phosphate (R01056, EC 5.3.1.6). Catalysed by ribose 5-phosphate isomerase A: Psest_3867.
D-Glyceraldehyde 3-phosphate + Sedoheptulose 7-phosphate <=> D-Erythrose 4-phosphate + D-Fructose 6-phosphate. Sedoheptulose 7-phosphate + D-Glyceraldehyde 3-phosphate <=> D-Erythrose 4-phosphate + D-Fructose 6-phosphate (R08575, EC 2.2.1.2). Catalysed by transaldolase: Psest_2708.
D-Fructose 6-phosphate <=> D-Fructose 1,6-bisphosphate. D-Fructose 1,6-bisphosphate + H2O <=> D-Fructose 6-phosphate + Orthophosphate (R00762, EC 3.1.3.11). Catalysed by fructose-1,6-bisphosphatase I: Psest_3956.
L-2-Aminoadipate <=> 2-Oxoadipate. L-2-Aminoadipate + 2-Oxoglutarate <=> 2-Oxoadipate + L-Glutamate (R01939, EC 2.6.1.39). Catalysed by 2-aminoadipate transaminase: Psest_1990.
2-Oxoadipate <=> Glutaryl-CoA. 2-Oxoadipate + CoA + NAD+ <=> Glutaryl-CoA + CO2 + NADH + H+ (R01933, EC 1.2.1.-). Catalysed by dihydrolipoyl dehydrogenase: Psest_2492; 2-oxoglutarate dehydrogenase E2 component (dihydrolipoamide succinyltransferase): Psest_2493.
Glutaryl-CoA <=> Crotonoyl-CoA. Glutaryl-CoA + Electron-transferring flavoprotein <=> Crotonoyl-CoA + Reduced electron-transferring flavoprotein + CO2 (R02488, EC 1.3.8.6). Catalysed by glutaryl-CoA dehydrogenase: Psest_3830.
Indole <=> L-Tryptophan. L-Serine + Indole <=> L-Tryptophan + H2O (R00674, EC 4.2.1.20). Catalysed by tryptophan synthase alpha chain: Psest_0062; tryptophan synthase beta chain: Psest_0063, Psest_2636.
Urea <=> Urea-1-carboxylate. ATP + Urea + HCO3- <=> ADP + Orthophosphate + Urea-1-carboxylate (R00774, EC 6.3.4.6). Catalysed by urea/guanidine carboxylase: Psest_2351.
Urea-1-carboxylate <=> CO2. Urea-1-carboxylate + H2O <=> 2 CO2 + 2 Ammonia (R00005, EC 3.5.1.54). Catalysed by allophanate hydrolase: Psest_2352.
L-Arginine <=> L-Citrulline. L-Arginine + H2O <=> L-Citrulline + Ammonia (R00552, EC 3.5.3.6). Catalysed by arginine deiminase: Psest_0272.
L-Arginine <=> Agmatine. L-Arginine <=> Agmatine + CO2 (R00566, EC 4.1.1.19). Catalysed by arginine decarboxylase: Psest_2075; arginine decarboxylase: Psest_3366.
Agmatine <=> N-Carbamoylputrescine. Agmatine + H2O <=> N-Carbamoylputrescine + Ammonia (R01416, EC 3.5.3.12). Catalysed by agmatine deiminase: Psest_4291.
Prephenate <=> 3-(4-Hydroxyphenyl)pyruvate. Prephenate + NAD+ <=> 3-(4-Hydroxyphenyl)pyruvate + CO2 + NADH + H+ (R01728, EC 1.3.1.12). Catalysed by cyclohexadieny/prephenate dehydrogenase / 3-phosphoshikimate 1-carboxyvinyltransferase: Psest_1986.
Isocitrate <=> Oxalosuccinate. Isocitrate + NADP+ <=> Oxalosuccinate + NADPH + H+ (R01899, EC 1.1.1.42). Catalysed by isocitrate dehydrogenase: Psest_2023, Psest_2024.
Oxalosuccinate <=> 2-Oxoglutarate. Oxalosuccinate <=> 2-Oxoglutarate + CO2 (R00268, EC 1.1.1.42). Catalysed by isocitrate dehydrogenase: Psest_2023, Psest_2024.
(S)-Malate <=> Oxaloacetate. (S)-Malate + Quinone <=> Oxaloacetate + Hydroquinone (R00361, EC 1.1.5.4). Catalysed by malate dehydrogenase (quinone): Psest_3238.
(S)-Malate <=> Fumarate. (S)-Malate <=> Fumarate + H2O (R01082, EC 4.2.1.2). Catalysed by fumarate hydratase, class I: Psest_3193; fumarate hydratase, class II: Psest_2682.
D-Glucose 1-phosphate <=> alpha-D-Glucose 6-phosphate (R00959, EC 5.4.2.2). Catalysed by phosphoglucomutase: Psest_0039; phosphomannomutase / phosphoglucomutase: Psest_3806.
alpha-D-Glucose 6-phosphate <=> beta-D-Glucose 6-phosphate (R02739, EC 5.1.3.15, 5.3.1.9). Catalysed by glucose-6-phosphate 1-epimerase: Psest_0135; glucose-6-phosphate isomerase: Psest_0993.
beta-D-Glucose 6-phosphate <=> D-Glucono-1,5-lactone 6-phosphate. beta-D-Glucose 6-phosphate + NADP+ <=> D-Glucono-1,5-lactone 6-phosphate + NADPH + H+ (R02736, EC 1.1.1.363, 1.1.1.49). Catalysed by glucose-6-phosphate 1-dehydrogenase: Psest_0852, Psest_1996, Psest_4089.
D-Glucono-1,5-lactone 6-phosphate <=> 6-Phospho-D-gluconate. D-Glucono-1,5-lactone 6-phosphate + H2O <=> 6-Phospho-D-gluconate (R02035, EC 3.1.1.31). Catalysed by 6-phosphogluconolactonase: Psest_0853, Psest_1997; 6-phosphogluconolactonase: Psest_4141.
beta-D-Glucose 6-phosphate <=> D-Glucono-1,5-lactone 6-phosphate. beta-D-Glucose 6-phosphate + NAD+ <=> D-Glucono-1,5-lactone 6-phosphate + NADH + H+ (R10907, EC 1.1.1.363). Catalysed by glucose-6-phosphate 1-dehydrogenase: Psest_0852, Psest_1996, Psest_4089.
alpha-D-Glucose 6-phosphate <=> beta-D-Fructose 6-phosphate (R02740, EC 5.3.1.9). Catalysed by glucose-6-phosphate isomerase: Psest_0993.
alpha-D-Glucose 6-phosphate <=> D-Fructose 6-phosphate (R13199, EC 5.3.1.9). Catalysed by glucose-6-phosphate isomerase: Psest_0993.
D-Glucose 1-phosphate <=> D-Glucose 6-phosphate (R08639, EC 5.4.2.2). Catalysed by phosphoglucomutase: Psest_0039; phosphomannomutase / phosphoglucomutase: Psest_3806.
D-Glucose 6-phosphate <=> D-Glucose. ATP + D-Glucose <=> ADP + D-Glucose 6-phosphate (R00299, EC 2.7.1.2). Catalysed by glucokinase: Psest_0850, Psest_1893.
D-Glucono-1,5-lactone <=> D-Gluconic acid. D-Glucono-1,5-lactone + H2O <=> D-Gluconic acid (R01519, EC 3.1.1.17). Catalysed by gluconolactonase: Psest_2755.
D-Gluconic acid <=> 6-Phospho-D-gluconate. ATP + D-Gluconic acid <=> ADP + 6-Phospho-D-gluconate (R01737, EC 2.7.1.12). Catalysed by gluconokinase: Psest_2123.
D-Glucose <=> D-Glucono-1,5-lactone. D-Glucose + Ubiquinone <=> D-Glucono-1,5-lactone + Ubiquinol (R06620, EC 1.1.5.2). Catalysed by quinoprotein glucose dehydrogenase: Psest_2914.
D-Glucose 6-phosphate <=> D-Fructose 6-phosphate (R00771, EC 5.3.1.9). Catalysed by glucose-6-phosphate isomerase: Psest_0993.
1D-myo-Inositol 3-phosphate <=> myo-Inositol. 1D-myo-Inositol 3-phosphate + H2O <=> myo-Inositol + Orthophosphate (R01187, EC 3.1.3.25). Catalysed by myo-inositol-1(or 4)-monophosphatase: Psest_1247, Psest_2784.
Starch <=> D-Glucose 1-phosphate. Starch + Orthophosphate <=> Amylose + D-Glucose 1-phosphate (R02111, EC 2.4.1.1). Catalysed by glycogen phosphorylase: Psest_2433, Psest_3957; 4-alpha-glucanotransferase: Psest_2170; pullulanase: Psest_1332.
Starch <=> Maltose + Dextrin. Starch <=> Dextrin + Maltose (R02112, EC 3.2.1.1). Catalysed by alpha-amylase: Psest_0862; maltose alpha-D-glucosyltransferase / alpha-amylase: Psest_2157, Psest_3786.
Maltodextrin <=> Maltose. Maltodextrin + H2O <=> Maltose (R11262, EC 3.2.1.1). Catalysed by alpha-amylase: Psest_0862; maltose alpha-D-glucosyltransferase / alpha-amylase: Psest_2157, Psest_3786.
alpha,alpha-Trehalose <=> D-Glucose. alpha,alpha-Trehalose + H2O <=> 2 D-Glucose (R00010, EC 3.2.1.28). Catalysed by alpha,alpha-trehalase: Psest_0358.
L-Homoserine <=> O-Succinyl-L-homoserine. Succinyl-CoA + L-Homoserine <=> CoA + O-Succinyl-L-homoserine (R01777, EC 2.3.1.46). Catalysed by homoserine O-acetyltransferase/O-succinyltransferase: Psest_0280, Psest_2366.
Succinate <=> Succinyl-CoA. ATP + Succinate + CoA <=> ADP + Orthophosphate + Succinyl-CoA (R00405, EC 6.2.1.5). Catalysed by succinyl-CoA synthetase alpha subunit: Psest_2490; succinyl-CoA synthetase beta subunit: Psest_2491.
Succinate <=> Fumarate. Quinone + Succinate <=> Hydroquinone + Fumarate (R02164, EC 1.3.5.1). Catalysed by succinate dehydrogenase flavoprotein subunit: Psest_2496; succinate dehydrogenase iron-sulfur subunit: Psest_2495; succinate dehydrogenase cytochrome b subunit: Psest_2498; succinate dehydrogenase membrane anchor subunit: Psest_2497.
Succinate <=> Succinyl-CoA. Succinyl-CoA + Acetate <=> Acetyl-CoA + Succinate (R10343, EC 2.8.3.18). Catalysed by succinyl-CoA:acetate CoA-transferase: Psest_0541, Psest_1508.
L-Threonine <=> Glycine. L-Threonine <=> Glycine + Acetaldehyde (R00751, EC 4.1.2.48). Catalysed by threonine aldolase: Psest_2990.
L-Threonine <=> 2-Oxobutanoate. L-Threonine <=> 2-Oxobutanoate + Ammonia (R00996, EC 4.3.1.19). Catalysed by threonine dehydratase: Psest_3866.
Links Echinenone and 3'-Hydroxyechinenone. Echinenone + 2 Reduced ferredoxin + H+ + Oxygen <=> 3'-Hydroxyechinenone + 2 Oxidized ferredoxin + H2O (R07561, EC 1.14.15.24). Catalysed by beta-carotene 3-hydroxylase: Psest_0406.
Links 3'-Hydroxyechinenone and Adonixanthin. 3'-Hydroxyechinenone + 2 Reduced ferredoxin + H+ + Oxygen <=> Adonixanthin + 2 Oxidized ferredoxin + H2O (R07569, EC 1.14.15.24). Catalysed by beta-carotene 3-hydroxylase: Psest_0406.
Echinenone <=> 3-Hydroxyechinenone. Echinenone + 2 Reduced ferredoxin + H+ + Oxygen <=> 3-Hydroxyechinenone + 2 Oxidized ferredoxin + H2O (R07562, EC 1.14.15.24). Catalysed by beta-carotene 3-hydroxylase: Psest_0406.
3-Hydroxyechinenone <=> Adonixanthin. 3-Hydroxyechinenone + 2 Reduced ferredoxin + H+ + Oxygen <=> Adonixanthin + 2 Oxidized ferredoxin + H2O (R07570, EC 1.14.15.24). Catalysed by beta-carotene 3-hydroxylase: Psest_0406.
Zeaxanthin <=> Zeaxanthin diglucoside. Zeaxanthin + 2 UDP-glucose <=> Zeaxanthin diglucoside + 2 UDP (R07574, EC 2.4.1.276). Catalysed by zeaxanthin glucosyltransferase: Psest_0402.
Penicillin <=> Penicilloic acid. Penicillin + H2O <=> Penicilloic acid (R06363, EC 3.5.2.6). Catalysed by beta-lactamase class A: Psest_3441, Psest_3442.
Fe-coproporphyrin III <=> Coproporphyrin III. Fe-coproporphyrin III + 2 H+ <=> Coproporphyrin III + Fe2+ (R11329, EC 4.99.1.9). Catalysed by protoporphyrin/coproporphyrin ferrochelatase: Psest_2393.
Aminofructose 6-phosphate <=> Iminoerythrose 4-phosphate. Aminofructose 6-phosphate + D-Ribose 5-phosphate <=> Iminoerythrose 4-phosphate + Sedoheptulose 7-phosphate (R06590, EC 2.2.1.1). Catalysed by transketolase: Psest_0328.
AMP <=> ADP. ATP + AMP <=> 2 ADP (R00127, EC 2.7.4.3). Catalysed by adenylate kinase: Psest_1558.
IMP <=> 1-(5'-Phosphoribosyl)-5-formamido-4-imidazolecarboxamide. IMP + H2O <=> 1-(5'-Phosphoribosyl)-5-formamido-4-imidazolecarboxamide (R01127, EC 3.5.4.10). Catalysed by phosphoribosylaminoimidazolecarboxamide formyltransferase / IMP cyclohydrolase: Psest_1014.
IMP <=> Xanthosine 5'-phosphate. IMP + NAD+ + H2O <=> Xanthosine 5'-phosphate + NADH + H+ (R01130, EC 1.1.1.205). Catalysed by IMP dehydrogenase: Psest_1286.
Xanthosine 5'-phosphate <=> Xanthine. Xanthosine 5'-phosphate + Diphosphate <=> Xanthine + 5-Phospho-alpha-D-ribose 1-diphosphate (R02142, EC 2.4.2.22, 2.4.2.8). Catalysed by hypoxanthine phosphoribosyltransferase: Psest_1121; xanthine phosphoribosyltransferase: Psest_3788.
Xanthosine 5'-phosphate <=> Xanthosine. Xanthosine 5'-phosphate + H2O <=> Xanthosine + Orthophosphate (R02719, EC 3.1.3.5). Catalysed by 5'/3'-nucleotidase: Psest_2810.
Xanthosine <=> Xanthine. Xanthosine + Orthophosphate <=> Xanthine + alpha-D-Ribose 1-phosphate (R02297, EC 2.4.2.1). Catalysed by purine/pyrimidine-nucleoside phosphorylase: Psest_2502.
L-Asparagine <=> L-Aspartate. L-Asparagine + H2O <=> L-Aspartate + Ammonia (R00485, EC 3.5.1.1). Catalysed by L-asparaginase: Psest_4078.
Sulfate <=> Adenylyl sulfate. ATP + Sulfate <=> Diphosphate + Adenylyl sulfate (R00529, EC 2.7.7.4). Catalysed by bifunctional enzyme CysN/CysC: Psest_3293; sulfate adenylyltransferase subunit 2: Psest_3294.
L-Asparagine <=> L-Aspartate. ATP + L-Aspartate + L-Glutamine + H2O <=> AMP + Diphosphate + L-Asparagine + L-Glutamate (R00578, EC 6.3.5.4). Catalysed by asparagine synthase (glutamine-hydrolysing): Psest_2930.
N-Acetylornithine <=> L-Ornithine. N-Acetylornithine + H2O <=> Acetate + L-Ornithine (R00669, EC 3.5.1.16). Catalysed by acetylornithine deacetylase: Psest_4001.
Ethanol <=> Acetaldehyde. Ethanol + NADP+ <=> Acetaldehyde + NADPH + H+ (R00746, EC 1.1.1.2). Catalysed by alcohol dehydrogenase (NADP+): Psest_1276.
Ethanol <=> Acetaldehyde. Ethanol + NAD+ <=> Acetaldehyde + NADH + H+ (R00754, EC 1.1.1.1). Catalysed by S-(hydroxymethyl)glutathione dehydrogenase / alcohol dehydrogenase: Psest_0890, Psest_2816; alcohol dehydrogenase, propanol-preferring: Psest_4317; alcohol dehydrogenase: Psest_0672.
5-Phosphoribosylamine <=> 5-Phospho-alpha-D-ribose 1-diphosphate. 5-Phosphoribosylamine + Diphosphate + L-Glutamate <=> L-Glutamine + 5-Phospho-alpha-D-ribose 1-diphosphate + H2O (R01072, EC 2.4.2.14). Catalysed by amidophosphoribosyltransferase: Psest_2579.
L-Leucine <=> 4-Methyl-2-oxopentanoate. L-Leucine + H2O + NAD+ <=> 4-Methyl-2-oxopentanoate + Ammonia + NADH + H+ (R01088, EC 1.4.1.9). Catalysed by leucine dehydrogenase: Psest_3516.
L-Leucine <=> 4-Methyl-2-oxopentanoate. L-Leucine + 2-Oxoglutarate <=> 4-Methyl-2-oxopentanoate + L-Glutamate (R01090, EC 2.6.1.42). Catalysed by branched-chain amino acid aminotransferase: Psest_0450.
Butanoyl-CoA <=> Crotonoyl-CoA. Butanoyl-CoA + FAD <=> FADH2 + Crotonoyl-CoA (R01175, EC 1.3.8.1, 1.3.8.7). Catalysed by butyryl-CoA dehydrogenase: Psest_2445; acyl-CoA dehydrogenase: Psest_0791, Psest_2128, Psest_2669.
alpha-D-Glucose <=> beta-D-Glucose (R01602, EC 5.1.3.3). Catalysed by aldose 1-epimerase: Psest_0379.
beta-D-Glucose <=> beta-D-Glucose 6-phosphate. ATP + beta-D-Glucose <=> ADP + beta-D-Glucose 6-phosphate (R01600, EC 2.7.1.2). Catalysed by glucokinase: Psest_0850, Psest_1893.
Apo-[acyl-carrier protein] <=> Acyl-carrier protein. CoA + Apo-[acyl-carrier protein] <=> Adenosine 3',5'-bisphosphate + Acyl-carrier protein (R01625, EC 2.7.8.7). Catalysed by enterobactin synthetase component D / holo-[acyl-carrier protein] synthase: Psest_1827.
alpha-D-Glucose <=> alpha-D-Glucose 6-phosphate. ATP + alpha-D-Glucose <=> ADP + alpha-D-Glucose 6-phosphate (R01786, EC 2.7.1.2). Catalysed by glucokinase: Psest_0850, Psest_1893.
(S)-3-Hydroxybutanoyl-CoA <=> Acetoacetyl-CoA. (S)-3-Hydroxybutanoyl-CoA + NAD+ <=> Acetoacetyl-CoA + NADH + H+ (R01975, EC 1.1.1.35). Catalysed by 3-hydroxyacyl-CoA dehydrogenase / enoyl-CoA hydratase / 3-hydroxybutyryl-CoA epimerase / enoyl-CoA isomerase: Psest_2654.
Prunasin <=> Mandelonitrile. Prunasin + H2O <=> Mandelonitrile + D-Glucose (R02558, EC 3.2.1.21). Catalysed by beta-glucosidase: Psest_1575.
(R,R)-Butane-2,3-diol <=> (R)-Acetoin. (R,R)-Butane-2,3-diol + NAD+ <=> (R)-Acetoin + NADH + H+ (R02946, EC 1.1.1.4). Catalysed by (R,R)-butanediol dehydrogenase / meso-butanediol dehydrogenase / diacetyl reductase: Psest_1428.
Prunasin <=> Amygdalin. Prunasin + D-Glucose <=> Amygdalin + H2O (R02985, EC 3.2.1.21). Catalysed by beta-glucosidase: Psest_1575.
(S)-3-Hydroxybutanoyl-CoA <=> Crotonoyl-CoA. (S)-3-Hydroxybutanoyl-CoA <=> Crotonoyl-CoA + H2O (R03026, EC 4.2.1.17). Catalysed by enoyl-CoA hydratase: Psest_2437; 3-hydroxyacyl-CoA dehydrogenase / enoyl-CoA hydratase / 3-hydroxybutyryl-CoA epimerase / enoyl-CoA isomerase: Psest_2654.
(S)-2-Methylbutanoyl-CoA <=> 2-Methylbut-2-enoyl-CoA. (S)-2-Methylbutanoyl-CoA + Acceptor <=> 2-Methylbut-2-enoyl-CoA + Reduced acceptor (R03172, EC 1.3.8.1, 1.3.8.7). Catalysed by butyryl-CoA dehydrogenase: Psest_2445; acyl-CoA dehydrogenase: Psest_0791, Psest_2128, Psest_2669.
5-Phosphoribosylamine <=> 5'-Phosphoribosylglycinamide. ATP + 5-Phosphoribosylamine + Glycine <=> ADP + Orthophosphate + 5'-Phosphoribosylglycinamide (R04144, EC 6.3.4.13). Catalysed by phosphoribosylamine---glycine ligase: Psest_1013.
5'-Phosphoribosylglycinamide <=> 5'-Phosphoribosyl-N-formylglycinamide. 10-Formyltetrahydrofolate + 5'-Phosphoribosylglycinamide <=> Tetrahydrofolate + 5'-Phosphoribosyl-N-formylglycinamide (R04325, EC 2.1.2.2). Catalysed by phosphoribosylglycinamide formyltransferase 1: Psest_1473.
5'-Phosphoribosyl-N-formylglycinamide <=> 2-(Formamido)-N1-(5'-phosphoribosyl)acetamidine. ATP + 5'-Phosphoribosyl-N-formylglycinamide + L-Glutamine + H2O <=> ADP + Orthophosphate + 2-(Formamido)-N1-(5'-phosphoribosyl)acetamidine + L-Glutamate (R04463, EC 6.3.5.3). Catalysed by phosphoribosylformylglycinamidine synthase: Psest_3159.
2-(Formamido)-N1-(5'-phosphoribosyl)acetamidine <=> Aminoimidazole ribotide. ATP + 2-(Formamido)-N1-(5'-phosphoribosyl)acetamidine <=> ADP + Orthophosphate + Aminoimidazole ribotide (R04208, EC 6.3.3.1). Catalysed by phosphoribosylformylglycinamidine cyclo-ligase: Psest_1474.
Aminoimidazole ribotide <=> 5-Carboxyamino-1-(5-phospho-D-ribosyl)imidazole. ATP + Aminoimidazole ribotide + HCO3- <=> ADP + Orthophosphate + 5-Carboxyamino-1-(5-phospho-D-ribosyl)imidazole (R07404, EC 6.3.4.18). Catalysed by 5-(carboxyamino)imidazole ribonucleotide synthase: Psest_4068.
5-Carboxyamino-1-(5-phospho-D-ribosyl)imidazole <=> 1-(5-Phospho-D-ribosyl)-5-amino-4-imidazolecarboxylate (R07405, EC 5.4.99.18). Catalysed by 5-(carboxyamino)imidazole ribonucleotide mutase: Psest_4069.
1-(5-Phospho-D-ribosyl)-5-amino-4-imidazolecarboxylate <=> 1-(5'-Phosphoribosyl)-5-amino-4-(N-succinocarboxamide)-imidazole. ATP + 1-(5-Phospho-D-ribosyl)-5-amino-4-imidazolecarboxylate + L-Aspartate <=> ADP + Orthophosphate + 1-(5'-Phosphoribosyl)-5-amino-4-(N-succinocarboxamide)-imidazole (R04591, EC 6.3.2.6). Catalysed by phosphoribosylaminoimidazole-succinocarboxamide synthase: Psest_1517.
1-(5'-Phosphoribosyl)-5-amino-4-(N-succinocarboxamide)-imidazole <=> 1-(5'-Phosphoribosyl)-5-amino-4-imidazolecarboxamide. 1-(5'-Phosphoribosyl)-5-amino-4-(N-succinocarboxamide)-imidazole <=> Fumarate + 1-(5'-Phosphoribosyl)-5-amino-4-imidazolecarboxamide (R04559, EC 4.3.2.2). Catalysed by adenylosuccinate lyase: Psest_2019.
1-(5'-Phosphoribosyl)-5-amino-4-imidazolecarboxamide <=> 1-(5'-Phosphoribosyl)-5-formamido-4-imidazolecarboxamide. 10-Formyltetrahydrofolate + 1-(5'-Phosphoribosyl)-5-amino-4-imidazolecarboxamide <=> Tetrahydrofolate + 1-(5'-Phosphoribosyl)-5-formamido-4-imidazolecarboxamide (R04560, EC 2.1.2.3). Catalysed by phosphoribosylaminoimidazolecarboxamide formyltransferase / IMP cyclohydrolase: Psest_1014.
5'-Phosphoribosylglycinamide <=> 5'-Phosphoribosyl-N-formylglycinamide. Formate + ATP + 5'-Phosphoribosylglycinamide <=> ADP + Orthophosphate + 5'-Phosphoribosyl-N-formylglycinamide (R06974, EC 6.3.1.21). Catalysed by phosphoribosylglycinamide formyltransferase 2: Psest_3137.
(2S,3S)-3-Hydroxy-2-methylbutanoyl-CoA <=> 2-Methylacetoacetyl-CoA. (2S,3S)-3-Hydroxy-2-methylbutanoyl-CoA + NAD+ <=> 2-Methylacetoacetyl-CoA + NADH + H+ (R04203, EC 1.1.1.35). Catalysed by 3-hydroxyacyl-CoA dehydrogenase / enoyl-CoA hydratase / 3-hydroxybutyryl-CoA epimerase / enoyl-CoA isomerase: Psest_2654.
(2S,3S)-3-Hydroxy-2-methylbutanoyl-CoA <=> 2-Methylbut-2-enoyl-CoA. (2S,3S)-3-Hydroxy-2-methylbutanoyl-CoA <=> 2-Methylbut-2-enoyl-CoA + H2O (R04204, EC 4.2.1.17). Catalysed by enoyl-CoA hydratase: Psest_2437; 3-hydroxyacyl-CoA dehydrogenase / enoyl-CoA hydratase / 3-hydroxybutyryl-CoA epimerase / enoyl-CoA isomerase: Psest_2654.
2-Octaprenyl-6-methoxy-1,4-benzoquinone <=> 2-Octaprenyl-3-methyl-6-methoxy-1,4-benzoquinone. 2-Octaprenyl-6-methoxy-1,4-benzoquinone + S-Adenosyl-L-methionine <=> 2-Octaprenyl-3-methyl-6-methoxy-1,4-benzoquinone + S-Adenosyl-L-homocysteine (R04990). Catalysed by demethylmenaquinone methyltransferase / 2-methoxy-6-polyprenyl-1,4-benzoquinol methylase: Psest_3940.
Ethanol <=> Acetaldehyde. Ethanol + 2 Ferricytochrome c <=> 2 Ferrocytochrome c + Acetaldehyde + 2 H+ (R05198, EC 1.1.2.8). Catalysed by alcohol dehydrogenase (cytochrome c): Psest_2054, Psest_2060.
2-Octaprenyl-3-methyl-5-hydroxy-6-methoxy-1,4-benzoquinone <=> Ubiquinone-8. 2-Octaprenyl-3-methyl-5-hydroxy-6-methoxy-1,4-benzoquinone + S-Adenosyl-L-methionine <=> Ubiquinone-8 + S-Adenosyl-L-homocysteine (R05614, EC 2.1.1.64). Catalysed by 2-polyprenyl-6-hydroxyphenyl methylase / 3-demethylubiquinone-9 3-methyltransferase: Psest_2002.
meso-2,3-Butanediol <=> (S)-Acetoin. meso-2,3-Butanediol + NAD+ <=> (S)-Acetoin + NADH + H+ (R10504, EC 1.1.1.-). Catalysed by (R,R)-butanediol dehydrogenase / meso-butanediol dehydrogenase / diacetyl reductase: Psest_1428.
Dihydro-heme d1 <=> Heme d1. Dihydro-heme d1 + Acceptor <=> Heme d1 + Reduced acceptor (R12698). Catalysed by dihydro-heme d1 dehydrogenase: Psest_0809.
UDP-glucose <=> D-Glucose 1-phosphate. UTP + D-Glucose 1-phosphate <=> Diphosphate + UDP-glucose (R00289, EC 2.7.7.9). Catalysed by UTP--glucose-1-phosphate uridylyltransferase: Psest_2232.
Sucrose <=> D-Fructose. Sucrose + H2O <=> D-Fructose + D-Glucose (R00801, EC 3.2.1.20). Catalysed by alpha-glucosidase: Psest_0870, Psest_3785.
UDP-glucose <=> alpha,alpha'-Trehalose 6-phosphate. UDP-glucose + alpha-D-Glucose 6-phosphate <=> UDP + alpha,alpha'-Trehalose 6-phosphate (R02737, EC 2.4.1.15). Catalysed by trehalose 6-phosphate synthase: Psest_1061.
alpha,alpha'-Trehalose 6-phosphate <=> alpha,alpha-Trehalose. alpha,alpha'-Trehalose 6-phosphate + H2O <=> alpha,alpha-Trehalose + Orthophosphate (R02778, EC 3.1.3.12). Catalysed by trehalose 6-phosphate phosphatase: Psest_1060.
Prephytoene diphosphate <=> all-trans-Phytoene + Diphosphate (R07270, EC 2.5.1.32). Catalysed by 15-cis-phytoene synthase: Psest_0405.
Enzyme N6-(dihydrolipoyl)lysine + NAD+ <=> Enzyme N6-(lipoyl)lysine + NADH + H+ (R07618, EC 1.8.1.4). Catalysed by dihydrolipoyl dehydrogenase: Psest_2492.

## Other genes on the map
Psest_0944: Rhodanese-related sulfurtransferase [K02439; EC 2.8.1.1]
Psest_3671: Rhodanese-related sulfurtransferase [K02439; EC 2.8.1.1]
Psest_4026: Rhodanese-related sulfurtransferase [K02439; EC 2.8.1.1]
Psest_1686: phosphate:acyl-(acyl carrier protein) acyltransferase [K03621; EC 2.3.1.274]
Psest_4290: N-carbamoylputrescine amidase [K12251; EC 3.5.1.53]
Psest_0837: putative lipid carrier protein [K24843]

## Modules complete in this genome
Valine/isoleucine biosynthesis, pyruvate => valine / 2-oxobutanoate => isoleucine (M00019)
Cysteine biosynthesis, serine => cysteine (M00021)
Shikimate pathway, phosphoenolpyruvate + erythrose-4P => chorismate (M00022)
Tryptophan biosynthesis, chorismate => tryptophan (M00023)
Phenylalanine biosynthesis, chorismate => phenylpyruvate => phenylalanine (M00024)
Riboflavin biosynthesis, plants and bacteria, GTP => riboflavin/FMN/FAD (M00125)
C10-C20 isoprenoid biosynthesis, bacteria (M00364)
Histidine biosynthesis, PRPP => histidine (M00026)
Tyrosine biosynthesis, chorismate => arogenate => tyrosine (M00040)
Ubiquinone biosynthesis, prokaryotes, chorismate (+ polyprenyl-PP) => ubiquinol (M00117)
Pantothenate biosynthesis, valine/L-aspartate => pantothenate (M00119)
Threonine biosynthesis, aspartate => homoserine => threonine (M00018)
Heme biosynthesis, plants and bacteria, glutamate => heme (M00121)
C5 isoprenoid biosynthesis, non-mevalonate pathway (M00096)
Lycopene biosynthesis, geranylgeranyl-PP => lycopene (M00097)
Leucine biosynthesis, 2-oxoisovalerate => 2-oxoisocaproate (M00432)
Siroheme biosynthesis, glutamyl-tRNA => siroheme (M00846)
dTDP-L-Rha biosynthesis, Glc-1P => dTDP-L-Rha (M00793)
Ubiquinone biosynthesis, O2-independent, prokaryotes, chorismate (+ polyprenyl-PP) => ubiquinol (M00989)
Zeaxanthin biosynthesis, lycopene => beta-carotene => zeaxanthin (M01045)
